Path2Models BMID000000141374: Ubiquinone and other terpenoid-quinone biosynthesis
Organism: Bacillus weihenstephanensis (strain KBAB4)
21 reactions and 26 genes.
The model assigns no subsystems; reactions are grouped by the KEGG pathway of their KEGG reaction, so a group may be only a fragment of its pathway. Arrows are two-way because the pipeline did not curate directions.

1. 4-(2-carboxyphenyl)-4-oxobutanoyl-CoA dehydratase (cyclizing), EC 4.1.3.36
   H2O + 1,4-dihydroxy-2-naphthoyl-CoA(4-) <=> H(+) + 4-(2'-carboxyphenyl)-4-oxobutyryl-CoA  (intracellular)
   Genes: BcerKBAB4_4695 or MetaCyc_GHRU_4813_MONOMER

2. O-Succinylbenzoate:CoA ligase (AMP-forming), EC 6.2.1.26
   diphosphate(3-) + AMP + 4-(2'-carboxyphenyl)-4-oxobutyryl-CoA <=> CoA + 2-succinatobenzoate + ATP  (intracellular)
   Genes: BcerKBAB4_4694 or MetaCyc_GHRU_4812_MONOMER

3. (1R,6R)-6-hydroxy-2-succinylcyclohexa-2,4-diene-1-carboxylate hydrolyase (2-succinylbenzoate-forming), EC 4.2.1.113
   2-succinatobenzoate + H2O <=> (1R,6R)-2-(3-carboxylatopropanoyl)-6-hydroxycyclohexa-2,4-diene-1-carboxylate  (intracellular)
   Genes: BcerKBAB4_4693 or MetaCyc_GHRU_4811_MONOMER

4. 2-succinyl-6-hydroxy-2,4-cyclohexadiene-1-carboxylate synthase, EC 4.2.99.20
   (1R,6R)-2-(3-carboxylatopropanoyl)-6-hydroxycyclohexa-2,4-diene-1-carboxylate + pyruvate <=> 2-succinyl-5-enolpyruvyl-6-hydroxy-3-cyclohexene-1-carboxylate  (intracellular)
   Genes: BcerKBAB4_4696 or MetaCyc_GHRU_4814_MONOMER

5. 2-succinyl-5-enolpyruvyl-6-hydroxy-3-cyclohexene-1-carboxylate synthase, EC 2.2.1.9
   H(+) + 2-oxoglutarate + isochorismate(2-) <=> CO(2) + 2-succinyl-5-enolpyruvyl-6-hydroxy-3-cyclohexene-1-carboxylate  (intracellular)
   Genes: BcerKBAB4_4697 or MetaCyc_GHRU_4815_MONOMER

6. 4-Hydroxyphenylpyruvate:oxygen oxidoreductase (hydroxylating,decarboxylating), EC 1.13.11.27
   CO(2) + homogentisate <=> 3-(4-hydroxyphenyl)pyruvate + dioxygen  (intracellular)
   Genes: BcerKBAB4_0219 or MetaCyc_GHRU_260_MONOMER

7. L-tyrosine:2-oxoglutarate aminotransferase, EC 2.6.1.1, 2.6.1.5, 2.6.1.57, 2.6.1.9
   2-oxoglutarate + L-tyrosine zwitterion <=> 3-(4-hydroxyphenyl)pyruvate + L-glutamate  (intracellular)
   Genes: BcerKBAB4_1470 or BcerKBAB4_1442 or BcerKBAB4_2749

8. R04987, EC 1.14.13.-
   3-(all-trans-octaprenyl)benzene-1,2-diol + H2O + NADP(+) <=> H(+) + 2-octaprenylphenol + dioxygen + NADPH  (intracellular)

9. 3-octaprenyl-4-hydroxybenzoate carboxy-lyase, EC 4.1.1.-
   H(+) + 4-hydroxy-3-octaprenylbenzoate <=> CO(2) + 2-octaprenylphenol  (intracellular)

10. all-trans-polyprenyl diphosphate:1,4-dihydroxy-2-naphthoate polyprenyltransferase, EC 2.5.1.74
   1,4-dihydroxy-2-naphthoate + all-trans-Octaprenyl diphosphate <=> diphosphate(3-) + CO(2) + 2-Demethylmenaquinone  (intracellular)
   Genes: BcerKBAB4_2914 or BcerKBAB4_4699

11. S-adenosyl-L-methione:demethylmenaquinone methyltransferase, EC 2.1.1.163
   H(+) + S-adenosyl-L-homocysteine + Menaquinone <=> S-adenosyl-L-methionine + 2-Demethylmenaquinone  (intracellular)
   Genes: BcerKBAB4_1437

12. R06859, EC 2.1.1.163
   H(+) + Phylloquinone + S-adenosyl-L-homocysteine <=> S-adenosyl-L-methionine + demethylphylloquinone  (intracellular)
   Genes: BcerKBAB4_1437

13. R06858, EC 2.5.1.-
   1,4-dihydroxy-2-naphthoate + Phytyl diphosphate <=> diphosphate(3-) + CO(2) + demethylphylloquinone  (intracellular)
   Genes: BcerKBAB4_2914 or BcerKBAB4_4699

14. all-trans-octaprenyl-diphosphate:4-hydroxybenzoate 3-octaprenyltransferase, EC 2.5.1.-, 2.5.1.39
   4-hydroxybenzoate + all-trans-Octaprenyl diphosphate <=> diphosphate(3-) + 4-hydroxy-3-octaprenylbenzoate  (intracellular)

15. R08774, EC 2.1.1.201
   S-adenosyl-L-homocysteine + 2-Polyprenyl-3-methyl-6-methoxy-1,4-benzoquinone <=> S-adenosyl-L-methionine + 2-Polyprenyl-6-methoxy-1,4-benzoquinone  (intracellular)
   Genes: BcerKBAB4_1437

16. methyltransferase, EC 2.1.1.163, 2.1.1.201
   H(+) + S-adenosyl-L-homocysteine + 2-Octaprenyl-3-methyl-6-methoxy-1,4-benzoquinone <=> S-adenosyl-L-methionine + 6-methoxy-2-octaprenyl-1,4-benzoquinone  (intracellular)
   Genes: BcerKBAB4_1437

17. S-adenosyl-L-methionine:3-(all-trans-octaprenyl)benzene-1,2-diol 2-O-methyltransferase, EC 2.1.1.222, 2.1.1.64
   H(+) + 2-methoxy-6-(all-trans-octaprenyl)phenol + S-adenosyl-L-homocysteine <=> S-adenosyl-L-methionine + 3-(all-trans-octaprenyl)benzene-1,2-diol  (intracellular)
   Genes: MetaCyc_GHRU_2406_MONOMER or MetaCyc_GHRU_3397_MONOMER

18. chorismate hydroxymutase, EC 5.4.4.2, 5.4.99.6
   chorismate(2-) <=> isochorismate(2-)  (intracellular)
   Genes: BcerKBAB4_2176 or BcerKBAB4_4698 or MetaCyc_GHRU_2292_MONOMER or MetaCyc_GHRU_4816_MONOMER

19. NADH:menaquinone oxidoreductase, EC 1.6.5.2
   H(+) + NADH(2-) + Menaquinone <=> NAD(+) + Menaquinol  (intracellular)
   Genes: BcerKBAB4_3035 or BcerKBAB4_4778

20. NADH:phylloquinone oxidoreductase, EC 1.6.5.2
   H(+) + NADH(2-) + Phylloquinone <=> phyllohydroquinone + NAD(+)  (intracellular)
   Genes: BcerKBAB4_3035 or BcerKBAB4_4778

21. 1,4-dihydroxy-2-naphthoyl-CoA hydrolase, EC 3.1.2.28
   H2O + 1,4-dihydroxy-2-naphthoyl-CoA(4-) <=> H(+) + CoA + 1,4-dihydroxy-2-naphthoate  (intracellular)

Genes: BcerKBAB4_4696, MetaCyc_GHRU_4814_MONOMER, BcerKBAB4_4695, MetaCyc_GHRU_4813_MONOMER, BcerKBAB4_4694, MetaCyc_GHRU_4812_MONOMER, BcerKBAB4_4693, MetaCyc_GHRU_4811_MONOMER, BcerKBAB4_4697, MetaCyc_GHRU_4815_MONOMER, BcerKBAB4_2176, BcerKBAB4_4698, MetaCyc_GHRU_2292_MONOMER, MetaCyc_GHRU_4816_MONOMER, BcerKBAB4_0219, MetaCyc_GHRU_260_MONOMER, BcerKBAB4_1437, BcerKBAB4_2914, BcerKBAB4_4699, BcerKBAB4_3035, BcerKBAB4_4778, BcerKBAB4_1470, BcerKBAB4_1442, BcerKBAB4_2749, MetaCyc_GHRU_2406_MONOMER, MetaCyc_GHRU_3397_MONOMER